Valine, leucine, and isoleucine metabolism in Bacteroides salyersiae WAL 10018 DSM 18765 JCM 12988
Subsystem of EMBL GEMs Bacteroides salyersiae WAL 10018 DSM 18765 JCM 12988, a genome-scale metabolic model of Bacteroides salyersiae WAL 10018 DSM 18765 JCM 12988. It holds 15 reactions and 11 genes.
The model file names no subsystems; reactions are grouped by the subsystem or pathway that their identifiers have in BiGG, VMH, KEGG or MetaCyc, so a group may be only a fragment of its pathway.

1. Acetolactate synthase, EC 2.2.1.6
   H+ + 2 Pyruvate → (S)-2-Acetolactate + CO2  (cytosol)
   Genes: (WP_005931299.1 and WP_005933438.1) or (ilvN and WP_005933438.1)

2. Ketol-acid reductoisomerase (2,3-dihydroxy-3-methylbutanoate), EC 1.1.1.86
   (R)-2,3-Dihydroxy-3-methylbutanoate + NADP+ ⇌ (S)-2-Acetolactate + H+ + NADPH  (cytosol)

3. Dihydroxy-acid dehydratase (2,3-dihydroxy-3-methylbutanoate), EC 4.2.1.9
   (R)-2,3-Dihydroxy-3-methylbutanoate → 3-Methyl-2-oxobutanoate + H2O  (cytosol)
   Genes: WP_005933441.1

4. 2-isopropylmalate synthase, EC 2.3.3.13
   3-Methyl-2-oxobutanoate + Acetyl-CoA + H2O → 3-Carboxy-3-hydroxy-4-methylpentanoate + CoA + H+  (cytosol)
   Genes: WP_005929384.1 or WP_005929389.1

5. 2-isopropylmalate hydratase, EC 4.2.1.33
   2-Isopropylmaleate + H2O ⇌ 3-Carboxy-3-hydroxy-4-methylpentanoate  (cytosol)
   Genes: WP_005929386.1 or (WP_005929386.1 and WP_005929388.1)

6. Valine transaminase, EC 2.6.1.6
   2-Oxoglutarate + L-Valine ⇌ 3-Methyl-2-oxobutanoate + L-Glutamate  (cytosol)
   Genes: RB604_RS00965

7. Isoleucine transaminase, EC 2.6.1.42
   2-Oxoglutarate + L-Isoleucine ⇌ (S)-3-Methyl-2-oxopentanoate + L-Glutamate  (cytosol)
   Genes: RB604_RS00965

8. Leucine transaminase, EC 2.6.1.67
   2-Oxoglutarate + L-Leucine ⇌ 4-Methyl-2-oxopentanoate + L-Glutamate  (cytosol)
   Genes: RB604_RS00965

9. 3-isopropylmalate dehydrogenase, EC 1.1.1.85
   3-Carboxy-2-hydroxy-4-methylpentanoate + NAD+ → 3-Carboxy-4-methyl-2-oxopentanoate + H+ + NADH  (cytosol)
   Genes: leuB

10. 2-Oxo-4-methyl-3-carboxypentanoate decarboxylation, EC 1.1.1.85
   3-Carboxy-4-methyl-2-oxopentanoate + H+ → 4-Methyl-2-oxopentanoate + CO2  (cytosol)
   Genes: leuB (can also be spontaneous)

11. 3-isopropylmalate dehydratase, EC 4.2.1.33
   3-Carboxy-2-hydroxy-4-methylpentanoate ⇌ 2-Isopropylmaleate + H2O  (cytosol)
   Genes: WP_005929386.1 or (WP_005929386.1 and WP_005929388.1)

12. L-threonine deaminase, EC 4.3.1.19
   L-Threonine → 2-Oxobutanoate + Ammonium  (cytosol)
   Genes: RB604_RS11225

13. 2-aceto-2-hydroxybutanoate synthase, EC 2.2.1.6
   2-Oxobutanoate + H+ + Pyruvate → (S)-2-Aceto-2-hydroxybutanoate + CO2  (cytosol)
   Genes: (WP_005931299.1 and WP_005933438.1) or (ilvN and WP_005933438.1)

14. Ketol-acid reductoisomerase (2-Acetolactate), EC 1.1.1.86
   (S)-2-Aceto-2-hydroxybutanoate + H+ + NADPH ⇌ (R)-2,3-Dihydroxy-3-methylpentanoate + NADP+  (cytosol)

15. Dihydroxy-acid dehydratase (2,3-dihydroxy-3-methylpentanoate), EC 4.2.1.9
   (R)-2,3-Dihydroxy-3-methylpentanoate → (S)-3-Methyl-2-oxopentanoate + H2O  (cytosol)
   Genes: WP_005933441.1

Genes: WP_005931299.1, WP_005933438.1, ilvN, WP_005933441.1, RB604_RS00965, leuB, WP_005929386.1, WP_005929388.1, WP_005929384.1, WP_005929389.1, RB604_RS11225